AGORA2 Staphylococcus epidermidis NIH05001: Sphingolipid metabolism
Organism: Staphylococcus epidermidis NIH05001
3 reactions and 3 genes.

- H2O + sphingomyelin betaine -> choline phosphate(1-) + N-acylsphingosine + H+ in the cytosol. Sphingomyelin Phosphodiesterase (EC 3.1.4.12), encoded by HMPREF9973_RS03970 or HMPREF9973_RS00770.
- Phosphodimethylethanolamine + S-Adenosyl-L-methionine <-> S-Adenosyl-L-homocysteine + choline phosphate(1-) in the cytosol. S-Adenosyl-L-Methionine:Phosphodimethylethanolamine N-Methyltransferase (EC 2.1.1.103), encoded by cobA [WP_002438313.1].
- N-methylethanolaminium phosphate(1-) + S-Adenosyl-L-methionine <-> Phosphodimethylethanolamine + S-Adenosyl-L-homocysteine + 2 H+ in the cytosol. S-Adenosyl-L-Methionine:Methylethanolamine Phosphate N-Methyltransferase (EC 2.1.1.103), encoded by cobA [WP_002438313.1].

Genes: HMPREF9973_RS03970, HMPREF9973_RS00770, cobA